283166.5 (emmamglass/PATHGENN): Drug metabolism - cytochrome P450
Organism: Bartonella henselae str. Houston-1
4 reactions and 2 genes.
The model file names no subsystems; reactions are grouped by the subsystem or pathway that their identifiers have in BiGG, VMH, KEGG or MetaCyc, so a group may be only a fragment of its pathway.
Identifiers like bals:HWV54_06770 are KEGG genes, often of other species, which seem to stand in for this genome's matching genes.

1. 2-phenyl-1,3-propanediol monocarbamate:NAD+ oxidoreductase (rxn11834_c), EC 1.1.1.1
   2-Phenyl-1,3-propanediol monocarbamate + NAD <=> 3-Carbamoyl-2-phenylpropionaldehyde + NADH + H+  (cytosol)
   Genes: bals:HWV54_06770

2. 4-hydroxy-5-phenyltetrahydro-1,3-oxazin-2-one:NAD+ oxidoreductase (rxn11838_c), EC 1.1.1.1
   4-Hydroxy-5-phenyltetrahydro-1,3-oxazin-2-one + NAD => 5-Phenyl-1,3-oxazinane-2,4-dione + NADH + H+  (cytosol)
   Genes: bals:HWV54_06770

3. alcophosphamide:NAD+ oxidoreductase (rxn11809_c), EC 1.1.1.1
   Aldophosphamide + NADH + H+ <=> Alcophosphamide + NAD  (cytosol)
   Genes: bals:HWV54_06770

4. 4-Glutathionyl Cyclophosphamide Hydrolase (rxn11808_c), EC 2.5.1.18
   GSH + Aldophosphamide <=> 4-Glutathionyl cyclophosphamide + H2O  (cytosol)
   Genes: bhe:BH12430